AGORA 1.03 Veillonella parvula Te3, DSM 2008: Citric acid cycle
Organism: Veillonella parvula Te3, DSM 2008
14 reactions and 15 genes.

1. Citrate Lyase, EC 4.1.3.6
   Citrate → acetate + Oxaloacetate  (cytosol)
   Genes: 479436.15.peg.1393 or 479436.15.peg.1394 or 479436.15.peg.1392

2. Malate Dehydrogenase, EC 1.1.1.299, 1.1.1.37
   (S)-malate(2-) + NAD+ ⇌ H+ + NADH + Oxaloacetate  (cytosol)
   Genes: 479436.15.peg.1583

3. phosphoenolpyruvate carboxykinase
   ATP + Oxaloacetate ⇌ ADP + CO2 + Phosphoenolpyruvate  (cytosol)
   Genes: 479436.15.peg.205

4. pyruvate carboxylase, EC 6.4.1.1
   ATP + Bicarbonate + pyruvate → ADP + H+ + Oxaloacetate + phosphate  (cytosol)
   Genes: 479436.15.peg.393 or 479436.15.peg.745

5. succinate dehyrdogenase
   FADH2 + Ubiquinone-8 ⇌ FAD + Ubiquinol-8  (cytosol)
   Genes: 479436.15.peg.1692 and 479436.15.peg.1693

6. fumarate reductase
   Fumarate + Menaquinol 8 → Menaquinone 8 + Succinate  (cytosol)
   Genes: (479436.15.peg.1692 and 479436.15.peg.1693) or 479436.15.peg.1693

7. succinate dehydrogenase (irreversible) (menaquinone8)
   Menaquinone 8 + Succinate → Fumarate + Menaquinol 8  (cytosol)
   Genes: 479436.15.peg.1691 and 479436.15.peg.1692 and 479436.15.peg.1693

8. fumarate reductase, EC 1.3.99.1
   2-Demethylmenaquinol 8 + Fumarate → 2-Demethylmenaquinone 8 + Succinate  (cytosol)
   Genes: (479436.15.peg.1692 and 479436.15.peg.1693) or 479436.15.peg.1693

9. succinate dehydrogenase, EC 1.3.5.1
   FAD + Succinate ⇌ FADH2 + Fumarate  (cytosol)
   Genes: 479436.15.peg.1692 and 479436.15.peg.1693

10. fumarate reductase
   Fumarate + Ubiquinol-8 → Ubiquinone-8 + Succinate  (cytosol)

11. succinate dehydrogenase (irreversible)
   Ubiquinone-8 + Succinate → Fumarate + Ubiquinol-8  (cytosol)
   Genes: (479436.15.peg.1692 and 479436.15.peg.1693) or 479436.15.peg.1693

12. Fumarase, EC 4.2.1.2
   Fumarate + H2O ⇌ (S)-malate(2-)  (cytosol)
   Genes: 479436.15.peg.1517 or 479436.15.peg.1518 or 479436.6.peg.1617

13. succinyl-CoA synthetase (ADP-forming), EC 6.2.1.5
   ATP + CoA + Succinate ⇌ ADP + phosphate + Succinyl-CoA  (cytosol)

14. 2-oxoglutarate synthase (rev)
   CO2 + Reduced ferredoxin + Succinyl-CoA ⇌ 2-Oxoglutarate + CoA + Oxidized ferredoxin + H+  (cytosol)
   Genes: 479436.15.peg.1449 and 479436.15.peg.1450